471876.6 (emmamglass/Bacterial_Pathogens_GENRE_Database): genome-scale metabolic model of Streptococcus pyogenes NZ131
File 471876.6.sbml in the GitHub repository emmamglass/Bacterial_Pathogens_GENRE_Database.

The model has 960 reactions, 1040 metabolites and 693 genes. Metabolites by compartment: cytosol 995, extracellular 45.
The model file names no subsystems; reactions are grouped by the subsystem or pathway that their identifiers have in BiGG, VMH, KEGG or MetaCyc, so a group may be only a fragment of its pathway.

Subsystems (reactions, genes):
- Reactions with no subsystem: 120, 111
- Purine metabolism: 81, 91
- Pyrimidine metabolism: 69, 70
- Exchange and demand reactions: 46, 0
- Transport: 42, 0
- Fatty acid biosynthesis: 39, 14
- Glycolysis / Gluconeogenesis: 26, 33
- Aminoacyl-tRNA biosynthesis: 21, 34
- Metabolism of xenobiotics by cytochrome P450: 20, 4
- Cysteine and methionine metabolism: 18, 19
- Galactose metabolism: 17, 31
- Pentose phosphate pathway: 15, 22
- One carbon pool by folate: 15, 11
- Folate biosynthesis: 15, 10
- Starch and sucrose metabolism: 15, 15
- Phenylalanine, tyrosine and tryptophan biosynthesis: 14, 17
- Arginine and proline metabolism: 14, 15
- Terpenoid backbone biosynthesis: 13, 13
- Nicotinate and nicotinamide metabolism: 13, 15
- Amino sugar and nucleotide sugar metabolism: 13, 14
- Porphyrin and chlorophyll metabolism: 12, 15
- Glycerophospholipid metabolism: 12, 9
- Valine, leucine and isoleucine degradation: 12, 3
- Peptidoglycan biosynthesis: 11, 18
- Alanine, aspartate and glutamate metabolism: 11, 15
- Phenylalanine metabolism: 10, 13
- Pyruvate metabolism: 10, 19
- Fatty acid elongation: 9, 5
- Drug metabolism - other enzymes: 9, 11
- Pantothenate and CoA biosynthesis: 9, 7
- Fructose and mannose metabolism: 8, 15
- Limonene and pinene degradation: 8, 3
- Glycerolipid metabolism: 7, 11
- Selenocompound metabolism: 7, 17
- Glycine, serine and threonine metabolism: 7, 10
- Chloroalkane and chloroalkene degradation: 7, 5
- Streptomycin biosynthesis: 7, 11
- Ubiquinone and other terpenoid-quinone biosynthesis: 7, 3
- Methane metabolism: 7, 6
- Butanoate metabolism: 6, 6
- Inositol phosphate metabolism: 6, 3
- Pentose and glucuronate interconversions: 5, 7
- Histidine metabolism: 5, 6
- Vitamin B6 metabolism: 5, 3
- Riboflavin metabolism: 5, 9
- Propanoate metabolism: 5, 10
- Chlorocyclohexane and chlorobenzene degradation: 5, 3
- Sulfur metabolism: 4, 4
- Aminobenzoate degradation: 4, 10
- Glutathione metabolism: 4, 4
- Drug metabolism - cytochrome P450: 4, 4
- Sphingolipid metabolism: 3, 3
- Fatty Acid Degradation: 3, 7
- Glyoxylate and dicarboxylate metabolism: 3, 4
- Nitrotoluene degradation: 3, 2
- Nitrogen metabolism: 3, 9
- Lysine biosynthesis: 3, 8
- Lysine degradation: 3, 5
- D-Glutamine and D-glutamate metabolism: 3, 4
- Synthesis and degradation of ketone bodies: 3, 3
- D-Alanine metabolism: 3, 4
- Thiamine metabolism: 3, 3
- Xylene degradation: 3, 3
- Benzoate degradation: 3, 3
- Styrene degradation: 2, 5
- Tryptophan metabolism: 2, 4
- Naphthalene degradation: 2, 3
- Ascorbate and aldarate metabolism: 2, 9
- Citrate cycle (TCA cycle): 2, 3
- Carbon fixation in photosynthetic organisms: 2, 3
- Valine, leucine and isoleucine biosynthesis: 2, 2
- Retinol metabolism: 2, 4
- Taurine and hypotaurine metabolism: 2, 3
- Lipoic acid metabolism: 2, 3
- Cyanoamino acid metabolism: 2, 1
- Phenylpropanoid biosynthesis: 2, 2
- Biotin metabolism: 2, 1
- Arachidonic acid metabolism: 2, 2
- peptidoglycan biosynthesis II (staphylococci): 2, 0
- Tyrosine metabolism: 1, 3
- pyruvate fermentation to acetate and lactate I: 1, 4
- superpathway of cytosolic glycolysis (plants), pyruvate dehydrogenase and TCA cycle: 1, 1
- Biosynthesis of ansamycins: 1, 2
- trehalose degradation I (low osmolarity): 1, 1
- Steroid hormone biosynthesis: 1, 1
- Zeatin biosynthesis: 1, 1
- cyanate degradation: 1, 1
- lactose degradation II: 1, 1
- Glycosphingolipid biosynthesis - ganglio series: 1, 3
- Caprolactam degradation: 1, 2
- Biosynthesis of unsaturated fatty acids: 1, 3
- molybdenum cofactor biosynthesis: 1, 2
- Biosynthesis of vancomycin group antibiotics: 1, 1
- Lipopolysaccharide biosynthesis: 1, 1
- glycerol degradation V: 1, 4
- N-Glycan biosynthesis: 1, 4
- Penicillin and cephalosporin biosynthesis: 1, 2
- beta-Alanine metabolism: 1, 1
- unsaturated, even numbered fatty acid beta-oxidation: 1, 1
- citrate lyase activation: 1, 3
- superpathway of seleno-compound metabolism: 1, 1
- enterobacterial common antigen biosynthesis: 1, 1
- hydrogen sulfide biosynthesis II (mammalian): 1, 0
- superpathway of coenzyme A biosynthesis III (mammals): 1, 0
- fatty acid salvage: 1, 0
- oleate biosynthesis III (cyanobacteria): 1, 0
- L-proline biosynthesis II (from arginine): 1, 0
- lovastatin biosynthesis: 1, 0
- 6'-dechloromelleolide F biosynthesis: 1, 0
- salicylate degradation III: 1, 0
- rubber biosynthesis: 1, 0
- poly(ribitol phosphate) wall teichoic acid biosynthesis I (B. subtilis): 1, 0
- archaetidylserine and archaetidylethanolamine biosynthesis: 1, 0
- nitrogen fixation II (flavodoxin): 1, 0
- hydrogen production I: 1, 0
- nitrite-dependent anaerobic methane oxidation: 1, 0

Biomass reaction Biomass Reaction: 0.4 Protein biosynthesis + 0.15 RNA transcription + 0.05 DNA replication + 0.05 Lipid + 0.2 Cell Wall polymer + 0.2 Cofactor Pool + 20 H2O + 20 ATP => Biomass + 20 ADP + 20 Phosphate